GCA_000742135.1 (dienerlab/2026_strain_course): L-arginine biosynthesis II (acetyl cycle)
Organism: an organism or community that the file does not name
9 reactions and 14 genes.

1. hydrogen-carbonate:L-glutamine amido-ligase (ADP-forming, carbamate-phosphorylating) (rxn00414_c0), EC 6.3.5.5
   H2O + 2 ATP + L-Glutamine + H2CO3 => Phosphate + 2 H+ + 2 ADP + L-Glutamate + Carbamoylphosphate  (cytosol)
   Genes: KN046818_1_497 and KN046818_1_498

2. Acetyl-CoA:L-glutamate N-acetyltransferase (rxn00192_c0), EC 2.3.1.1
   L-Glutamate + Acetyl-CoA => H+ + CoA + N-Acetyl-L-glutamate  (cytosol)
   Genes: KN046818_1_3367 or KN046818_1_4741

3. ATP:N-acetyl-L-glutamate 5-phosphotransferase (rxn01917_c0), EC 2.7.2.8
   ATP + N-Acetyl-L-glutamate <=> ADP + n-acetylglutamyl-phosphate  (cytosol)
   Genes: KN046818_1_4740

4. N-acetyl-L-glutamate-5-semialdehyde:NADP+ 5-oxidoreductase (phosphrylating) (rxn02465_c0), EC 1.2.1.38
   Phosphate + NADP + 2-Acetamido-5-oxopentanoate <=> H+ + NADPH + n-acetylglutamyl-phosphate  (cytosol)
   Genes: KN046818_1_4739

5. N2-Acetyl-L-ornithine:2-oxoglutarate aminotransferase (rxn01637_c0), EC 2.6.1.11
   2-Oxoglutarate + N-Acetylornithine <=> L-Glutamate + 2-Acetamido-5-oxopentanoate  (cytosol)
   Genes: KN046818_1_1742 or KN046818_1_1943 or KN046818_1_2222 or KN046818_1_4240 or KN046818_1_705 or KN046818_1_987

6. Carbamoyl-phosphate:L-ornithine carbamoyltransferase (rxn01019_c0), EC 2.1.3.3
   Carbamoylphosphate + Ornithine => Phosphate + H+ + Citrulline  (cytosol)
   Genes: KN046818_1_95

7. L-Citrulline:L-aspartate ligase (AMP-forming) (rxn01434_c0), EC 6.3.4.5
   ATP + L-Aspartate + Citrulline => PPi + 2 H+ + AMP + L-Argininosuccinate  (cytosol)
   Genes: KN046818_1_2977

8. 2-(Nomega-L-arginino)succinate arginine-lyase (fumarate-forming) (rxn00802_c0), EC 4.3.2.1
   L-Argininosuccinate <=> Fumarate + L-Arginine  (cytosol)
   Genes: KN046818_1_4741

9. rxn07456 (rxn07456_c0), EC 6.3.5.5
   NH3 + 2 ATP + H2CO3 => Phosphate + 2 H+ + 2 ADP + Carbamoylphosphate  (cytosol)
   Genes: KN046818_1_497 and KN046818_1_498